Pathway: Biosynthesis of secondary metabolites - Bacillus velezensis YAU B9601-Y2 (part 3 of 3)
KEGG pathway bya01110
Organism: Bacillus velezensis YAU B9601-Y2 (Prokaryotes > Bacteria > Bacilli > Bacillus)
Genes are placed on KEGG's reference pathway by orthology. The organism may not use every step.

Further reactions
* 1,2-Diacyl-sn-glycerol <=> Phosphatidate. ATP + 1,2-Diacyl-sn-glycerol <=> ADP + Phosphatidate (R02240, EC 2.7.1.107). Catalysed by diacylglycerol kinase (ATP): yerQ (BANAU_0628).
* ADP <=> ATP. ATP + NDP <=> ADP + Nucleoside triphosphate (R00331, EC 2.7.4.6). Catalysed by nucleoside-diphosphate kinase: ndk (BANAU_2240).
* L-Ornithine <=> L-Glutamate 5-semialdehyde. L-Ornithine + 2-Oxoglutarate <=> L-Glutamate 5-semialdehyde + L-Glutamate (R00667, EC 2.6.1.13). Catalysed by ornithine--oxo-acid transaminase: rocD (BANAU_3904).
* L-Glutamate 5-semialdehyde <=> L-Glutamyl 5-phosphate. L-Glutamate 5-semialdehyde + Orthophosphate + NADP+ <=> L-Glutamyl 5-phosphate + NADPH + H+ (R03313, EC 1.2.1.41). Catalysed by glutamate-5-semialdehyde dehydrogenase: proA (BANAU_1230).
* N-Acetyl-L-glutamate 5-semialdehyde <=> N-Acetyl-L-glutamate 5-phosphate. N-Acetyl-L-glutamate 5-semialdehyde + Orthophosphate + NADP+ <=> N-Acetyl-L-glutamate 5-phosphate + NADPH + H+ (R03443, EC 1.2.1.38). Catalysed by N-acetyl-gamma-glutamyl-phosphate reductase: argC (BANAU_1025).
* S-Adenosylmethioninamine + Putrescine <=> Spermidine. S-Adenosylmethioninamine + Putrescine <=> 5'-Methylthioadenosine + Spermidine (R01920, EC 2.5.1.16). Catalysed by spermidine synthase: speE (BANAU_3645).
* sn-Glycerol 3-phosphate <=> Glycerone phosphate. sn-Glycerol 3-phosphate + NAD+ <=> Glycerone phosphate + NADH + H+ (R00842, EC 1.1.1.94). Catalysed by glycerol-3-phosphate dehydrogenase (NAD(P)+): gpsA (BANAU_2250).
* sn-Glycerol 3-phosphate <=> Glycerone phosphate. sn-Glycerol 3-phosphate + NADP+ <=> Glycerone phosphate + NADPH + H+ (R00844, EC 1.1.1.94). Catalysed by glycerol-3-phosphate dehydrogenase (NAD(P)+): gpsA.
* sn-Glycerol 3-phosphate <=> Glycerone phosphate. sn-Glycerol 3-phosphate + FAD <=> Glycerone phosphate + FADH2 (R00848, EC 1.1.5.3). Catalysed by glycerol-3-phosphate dehydrogenase: glpD (BANAU_0861).
* sn-Glycerol 3-phosphate <=> 1-Acyl-sn-glycerol 3-phosphate. Acyl phosphate + sn-Glycerol 3-phosphate <=> 1-Acyl-sn-glycerol 3-phosphate + Orthophosphate (R12241, EC 2.3.1.275). Catalysed by acyl phosphate:glycerol-3-phosphate acyltransferase: yneS (BANAU_1914).
* D-Ribulose 5-phosphate <=> D-Xylulose 5-phosphate (R01529, EC 5.1.3.1). Catalysed by ribulose-phosphate 3-epimerase: rpe (BANAU_1531).
* 2-Polyprenyl-6-methoxy-1,4-benzoquinone <=> 2-Polyprenyl-3-methyl-6-methoxy-1,4-benzoquinone. 2-Polyprenyl-6-methoxy-1,4-benzoquinone + S-Adenosyl-L-methionine <=> 2-Polyprenyl-3-methyl-6-methoxy-1,4-benzoquinone + S-Adenosyl-L-homocysteine (R08774). Catalysed by demethylmenaquinone methyltransferase / 2-methoxy-6-polyprenyl-1,4-benzoquinol methylase: ubiE.
* D-Fructose 6-phosphate <=> D-Fructose 1,6-bisphosphate. ATP + D-Fructose 6-phosphate <=> ADP + D-Fructose 1,6-bisphosphate (R00756, EC 2.7.1.11). Catalysed by 6-phosphofructokinase 1: pfkA (BANAU_2841).
* D-Fructose 1,6-bisphosphate <=> Glycerone phosphate + D-Glyceraldehyde 3-phosphate (R01068, EC 4.1.2.13). Catalysed by fructose-bisphosphate aldolase, class II: fbaA (BANAU_3617).
* D-Glyceraldehyde 3-phosphate <=> Glycerone phosphate (R01015, EC 5.3.1.1). Catalysed by triosephosphate isomerase (TIM): tpiA (BANAU_3305).
* D-Glyceraldehyde 3-phosphate <=> 3-Phospho-D-glyceroyl phosphate. D-Glyceraldehyde 3-phosphate + Orthophosphate + NAD+ <=> 3-Phospho-D-glyceroyl phosphate + NADH + H+ (R01061, EC 1.2.1.12, 1.2.1.59). Catalysed by glyceraldehyde 3-phosphate dehydrogenase (phosphorylating): gapA (BANAU_3307); glyceraldehyde-3-phosphate dehydrogenase (NAD(P)+) (phosphorylating): gapB (BANAU_2821).
* D-Glyceraldehyde 3-phosphate <=> 3-Phospho-D-glyceroyl phosphate. D-Glyceraldehyde 3-phosphate + Orthophosphate + NADP+ <=> 3-Phospho-D-glyceroyl phosphate + NADPH + H+ (R01063, EC 1.2.1.59). Catalysed by glyceraldehyde-3-phosphate dehydrogenase (NAD(P)+) (phosphorylating): gapB.
* D-Glyceraldehyde 3-phosphate + D-Fructose 6-phosphate <=> D-Erythrose 4-phosphate + D-Xylulose 5-phosphate. D-Fructose 6-phosphate + D-Glyceraldehyde 3-phosphate <=> D-Erythrose 4-phosphate + D-Xylulose 5-phosphate (R01067, EC 2.2.1.1). Catalysed by transketolase: tkt (BANAU_1895).
* D-Glyceraldehyde 3-phosphate + Sedoheptulose 7-phosphate <=> D-Xylulose 5-phosphate + D-Ribose 5-phosphate. Sedoheptulose 7-phosphate + D-Glyceraldehyde 3-phosphate <=> D-Ribose 5-phosphate + D-Xylulose 5-phosphate (R01641, EC 2.2.1.1). Catalysed by transketolase: tkt.
* D-Ribose 5-phosphate <=> 5-Phospho-alpha-D-ribose 1-diphosphate. ATP + D-Ribose 5-phosphate <=> AMP + 5-Phospho-alpha-D-ribose 1-diphosphate (R01049, EC 2.7.6.1). Catalysed by ribose-phosphate pyrophosphokinase: prs (BANAU_0051).
* D-Ribose 5-phosphate <=> D-Ribulose 5-phosphate (R01056, EC 5.3.1.6). Catalysed by ribose 5-phosphate isomerase B: ywlF (BANAU_3597).
* D-Glyceraldehyde 3-phosphate + Sedoheptulose 7-phosphate <=> D-Erythrose 4-phosphate + D-Fructose 6-phosphate. Sedoheptulose 7-phosphate + D-Glyceraldehyde 3-phosphate <=> D-Erythrose 4-phosphate + D-Fructose 6-phosphate (R08575, EC 2.2.1.2). Catalysed by transaldolase: tal (BANAU_3616).
* D-Fructose 6-phosphate <=> D-Fructose 1,6-bisphosphate. D-Fructose 1,6-bisphosphate + H2O <=> D-Fructose 6-phosphate + Orthophosphate (R00762, EC 3.1.3.11). Catalysed by fructose-1,6-bisphosphatase II: glpX (BANAU_3614); fructose-1,6-bisphosphatase III: fbp (BANAU_3883).
* L-2-Aminoadipate <=> 2-Oxoadipate. L-2-Aminoadipate + 2-Oxoglutarate <=> 2-Oxoadipate + L-Glutamate (R01939, EC 2.6.1.39). Catalysed by 2-aminoadipate transaminase: BANAU_3322.
* 2-Oxoadipate <=> Glutaryl-CoA. 2-Oxoadipate + CoA + NAD+ <=> Glutaryl-CoA + CO2 + NADH + H+ (R01933, EC 1.2.1.-). Catalysed by dihydrolipoyl dehydrogenase: acoL, pdhD, BANAU_2386; 2-oxoglutarate dehydrogenase E2 component (dihydrolipoamide succinyltransferase): odhB.
* Deacetylcephalosporin C <=> Cephalosporin C. Cephalosporin C + H2O <=> Deacetylcephalosporin C + Acetate (R03062, EC 3.1.1.41). Catalysed by cephalosporin-C deacetylase: cah (BANAU_0284).
* Indole <=> L-Tryptophan. L-Serine + Indole <=> L-Tryptophan + H2O (R00674, EC 4.2.1.20). Catalysed by tryptophan synthase alpha chain: trpA; tryptophan synthase beta chain: trpB.
* S-Adenosyl-L-methionine <=> S-Adenosylmethioninamine. S-Adenosyl-L-methionine + H+ <=> S-Adenosylmethioninamine + CO2 (R00178, EC 4.1.1.50). Catalysed by S-adenosylmethionine decarboxylase: speD (BANAU_2820).
* 2,3,4,5-Tetrahydrodipicolinate <=> N-Acetyl-L-2-amino-6-oxopimelate. 2,3,4,5-Tetrahydrodipicolinate + Acetyl-CoA + H2O <=> N-Acetyl-L-2-amino-6-oxopimelate + CoA (R04364, EC 2.3.1.89). Catalysed by tetrahydrodipicolinate N-acetyltransferase: dapH (BANAU_1331).
* L-Arginine <=> Urea + L-Ornithine. L-Arginine + H2O <=> L-Ornithine + Urea (R00551, EC 3.5.3.1). Catalysed by arginase: rocF (BANAU_3902).
* L-Arginine <=> Agmatine. L-Arginine <=> Agmatine + CO2 (R00566, EC 4.1.1.19). Catalysed by arginine decarboxylase: speA (BANAU_1386).
* Agmatine <=> Putrescine. Agmatine + H2O <=> Putrescine + Urea (R01157, EC 3.5.3.11). Catalysed by agmatinase: speB (BANAU_3644).
* Prephenate <=> 3-(4-Hydroxyphenyl)pyruvate. Prephenate + NAD+ <=> 3-(4-Hydroxyphenyl)pyruvate + CO2 + NADH + H+ (R01728, EC 1.3.1.12). Catalysed by prephenate dehydrogenase: tyrA (BANAU_2228).
* Isocitrate <=> Oxalosuccinate. Isocitrate + NADP+ <=> Oxalosuccinate + NADPH + H+ (R01899, EC 1.1.1.42). Catalysed by isocitrate dehydrogenase: citC (BANAU_2832).
* Oxalosuccinate <=> 2-Oxoglutarate. Oxalosuccinate <=> 2-Oxoglutarate + CO2 (R00268, EC 1.1.1.42). Catalysed by isocitrate dehydrogenase: citC.
* (S)-Malate <=> Fumarate. (S)-Malate <=> Fumarate + H2O (R01082, EC 4.2.1.2). Catalysed by fumarate hydratase, class II: fumC (BANAU_3205).
* D-Glucose 1-phosphate <=> alpha-D-Glucose 6-phosphate (R00959, EC 5.4.2.2). Catalysed by phosphoglucomutase: yhxB (BANAU_0862).
* alpha-D-Glucose 6-phosphate <=> beta-D-Glucose 6-phosphate (R02739, EC 5.3.1.9). Catalysed by glucose-6-phosphate isomerase: pgi (BANAU_3032).
* beta-D-Glucose 6-phosphate <=> D-Glucono-1,5-lactone 6-phosphate. beta-D-Glucose 6-phosphate + NADP+ <=> D-Glucono-1,5-lactone 6-phosphate + NADPH + H+ (R02736, EC 1.1.1.363, 1.1.1.49). Catalysed by glucose-6-phosphate 1-dehydrogenase: zwf (BANAU_2369).
* D-Glucono-1,5-lactone 6-phosphate <=> 6-Phospho-D-gluconate. D-Glucono-1,5-lactone 6-phosphate + H2O <=> 6-Phospho-D-gluconate (R02035, EC 3.1.1.31). Catalysed by 6-phosphogluconolactonase: ykgB (BANAU_1222).
* 6-Phospho-D-gluconate <=> D-Ribulose 5-phosphate. 6-Phospho-D-gluconate + NADP+ <=> D-Ribulose 5-phosphate + CO2 + NADPH + H+ (R01528, EC 1.1.1.44). Catalysed by 6-phosphogluconate dehydrogenase: gnd (BANAU_2370).
* 6-Phospho-D-gluconate <=> D-Ribulose 5-phosphate. 6-Phospho-D-gluconate + NAD+ <=> D-Ribulose 5-phosphate + CO2 + NADH + H+ (R10221, EC 1.1.1.343). Catalysed by 6-phosphogluconate dehydrogenase: gnd.
* beta-D-Glucose 6-phosphate <=> D-Glucono-1,5-lactone 6-phosphate. beta-D-Glucose 6-phosphate + NAD+ <=> D-Glucono-1,5-lactone 6-phosphate + NADH + H+ (R10907, EC 1.1.1.363). Catalysed by glucose-6-phosphate 1-dehydrogenase: zwf.
* alpha-D-Glucose 6-phosphate <=> beta-D-Fructose 6-phosphate (R02740, EC 5.3.1.9). Catalysed by glucose-6-phosphate isomerase: pgi.
* alpha-D-Glucose 6-phosphate <=> D-Fructose 6-phosphate (R13199, EC 5.3.1.9). Catalysed by glucose-6-phosphate isomerase: pgi.
* D-Glucose 1-phosphate <=> D-Glucose 6-phosphate (R08639, EC 5.4.2.2). Catalysed by phosphoglucomutase: yhxB.
* D-Glucose 6-phosphate <=> D-Glucose. ATP + D-Glucose <=> ADP + D-Glucose 6-phosphate (R00299, EC 2.7.1.2). Catalysed by glucokinase: glcK (BANAU_2469).
* D-Gluconic acid <=> 6-Phospho-D-gluconate. ATP + D-Gluconic acid <=> ADP + 6-Phospho-D-gluconate (R01737, EC 2.7.1.12). Catalysed by gluconokinase: gntK (BANAU_3317).
* D-Glucose 6-phosphate <=> D-Fructose 6-phosphate (R00771, EC 5.3.1.9). Catalysed by glucose-6-phosphate isomerase: pgi.
* 1D-myo-Inositol 3-phosphate <=> myo-Inositol. 1D-myo-Inositol 3-phosphate + H2O <=> myo-Inositol + Orthophosphate (R01187, EC 3.1.3.25). Catalysed by myo-inositol-1(or 4)-monophosphatase: yktc1 (BANAU_0160), suhB1 (BANAU_1390).
* myo-Inositol <=> 2,4,6/3,5-Pentahydroxycyclohexanone. myo-Inositol + NAD+ <=> 2,4,6/3,5-Pentahydroxycyclohexanone + NADH + H+ (R01183, EC 1.1.1.18). Catalysed by myo-inositol 2-dehydrogenase / D-chiro-inositol 1-dehydrogenase: iolG (BANAU_3856).
* Starch <=> Maltose + Dextrin. Starch <=> Dextrin + Maltose (R02112, EC 3.2.1.1, 3.2.1.133). Catalysed by alpha-amylase: amyE (BANAU_0270); cyclomaltodextrinase / maltogenic alpha-amylase / neopullulanase: mdxD (BANAU_3368).
* Maltodextrin <=> Maltose. Maltodextrin + H2O <=> Maltose (R11262, EC 3.2.1.1, 3.2.1.133). Catalysed by alpha-amylase: amyE; cyclomaltodextrinase / maltogenic alpha-amylase / neopullulanase: mdxD.
* L-Homoserine <=> O-Succinyl-L-homoserine. Succinyl-CoA + L-Homoserine <=> CoA + O-Succinyl-L-homoserine (R01777, EC 2.3.1.46). Catalysed by homoserine O-succinyltransferase/O-acetyltransferase: metA (BANAU_2111).
* O-Succinyl-L-homoserine <=> Succinate + L-Cystathionine. O-Succinyl-L-homoserine + L-Cysteine <=> L-Cystathionine + Succinate (R03260, EC 2.5.1.48). Catalysed by cystathionine gamma-synthase: yjcI (BANAU_1099).
* Succinate <=> Succinyl-CoA. ATP + Succinate + CoA <=> ADP + Orthophosphate + Succinyl-CoA (R00405, EC 6.2.1.5). Catalysed by succinyl-CoA synthetase alpha subunit: sucD (BANAU_1563); succinyl-CoA synthetase beta subunit: sucC (BANAU_1562).
* Succinate <=> Fumarate. Quinone + Succinate <=> Hydroquinone + Fumarate (R02164, EC 1.3.5.1). Catalysed by succinate dehydrogenase flavoprotein subunit: sdhA (BANAU_2765); succinate dehydrogenase iron-sulfur subunit: sdhB (BANAU_2764); succinate dehydrogenase cytochrome b subunit: sdhC (BANAU_2766).
* L-Threonine <=> 2-Oxobutanoate. L-Threonine <=> 2-Oxobutanoate + Ammonia (R00996, EC 4.3.1.19). Catalysed by threonine dehydratase: ilvA.
* Penicillin <=> 6-Aminopenicillanate. Penicillin + H2O <=> Carboxylate + 6-Aminopenicillanate (R02170, EC 3.5.1.11). Catalysed by penicillin V amidase: yxeI (BANAU_3777).
* Penicillin <=> Penicilloic acid. Penicillin + H2O <=> Penicilloic acid (R06363, EC 3.5.2.6). Catalysed by beta-lactamase class A: penP1 (BANAU_1140).
* Fe-coproporphyrin III <=> Coproporphyrin III. Fe-coproporphyrin III + 2 H+ <=> Coproporphyrin III + Fe2+ (R11329, EC 4.99.1.9). Catalysed by protoporphyrin/coproporphyrin ferrochelatase: hemH.
* Aminofructose 6-phosphate <=> Iminoerythrose 4-phosphate. Aminofructose 6-phosphate + D-Ribose 5-phosphate <=> Iminoerythrose 4-phosphate + Sedoheptulose 7-phosphate (R06590, EC 2.2.1.1). Catalysed by transketolase: tkt.
* AMP <=> ADP. ATP + AMP <=> 2 ADP (R00127, EC 2.7.4.3). Catalysed by adenylate kinase: adk (BANAU_0136).
* IMP <=> 1-(5'-Phosphoribosyl)-5-formamido-4-imidazolecarboxamide. IMP + H2O <=> 1-(5'-Phosphoribosyl)-5-formamido-4-imidazolecarboxamide (R01127, EC 3.5.4.10). Catalysed by phosphoribosylaminoimidazolecarboxamide formyltransferase / IMP cyclohydrolase: purH (BANAU_0609).
* IMP <=> Xanthosine 5'-phosphate. IMP + NAD+ + H2O <=> Xanthosine 5'-phosphate + NADH + H+ (R01130, EC 1.1.1.205). Catalysed by IMP dehydrogenase: guaB (BANAU_0009).
* Xanthosine 5'-phosphate <=> Xanthine. Xanthosine 5'-phosphate + Diphosphate <=> Xanthine + 5-Phospho-alpha-D-ribose 1-diphosphate (R02142, EC 2.4.2.22, 2.4.2.8). Catalysed by hypoxanthine phosphoribosyltransferase: hprT (BANAU_0068); xanthine phosphoribosyltransferase: xpt (BANAU_2178).
* Xanthosine 5'-phosphate <=> Xanthosine. Xanthosine 5'-phosphate + H2O <=> Xanthosine + Orthophosphate (R02719, EC 3.1.3.5). Catalysed by 5'-nucleotidase: yhcR (BANAU_0850), yunD (BANAU_3135); 2',3'-cyclic-nucleotide 2'-phosphodiesterase / 3'-nucleotidase / 5'-nucleotidase: yfkN (BANAU_0720).
* Xanthosine <=> Xanthine. Xanthosine + Orthophosphate <=> Xanthine + alpha-D-Ribose 1-phosphate (R02297, EC 2.4.2.1). Catalysed by purine-nucleoside phosphorylase: punA (BANAU_2311); purine-nucleoside phosphorylase: deoD2 (BANAU_2066).
* L-Asparagine <=> L-Aspartate. L-Asparagine + H2O <=> L-Aspartate + Ammonia (R00485, EC 3.5.1.1). Catalysed by L-asparaginase: ansB1 (BANAU_0242), ansA (BANAU_2322).
* Sulfate <=> Adenylyl sulfate. ATP + Sulfate <=> Diphosphate + Adenylyl sulfate (R00529, EC 2.7.7.4). Catalysed by sulfate adenylyltransferase: sat (BANAU_1510).
* L-Asparagine <=> L-Aspartate. ATP + L-Aspartate + L-Glutamine + H2O <=> AMP + Diphosphate + L-Asparagine + L-Glutamate (R00578, EC 6.3.5.4). Catalysed by asparagine synthase (glutamine-hydrolysing): asnO (BANAU_0997), ansB5 (BANAU_2966).
* N-Acetylornithine <=> L-Ornithine. N-Acetylornithine + H2O <=> Acetate + L-Ornithine (R00669, EC 3.5.1.16). Catalysed by acetylornithine deacetylase: yodQ (BANAU_2078).
* (S)-Lactate <=> Pyruvate. (S)-Lactate + NAD+ <=> Pyruvate + NADH + H+ (R00703, EC 1.1.1.27). Catalysed by L-lactate dehydrogenase: ldh (BANAU_0271).
* Ethanol <=> Acetaldehyde. Ethanol + NADP+ <=> Acetaldehyde + NADPH + H+ (R00746, EC 1.1.1.2). Catalysed by alcohol dehydrogenase (NADP+): adhA (BANAU_0493).
* Ethanol <=> Acetaldehyde. Ethanol + NAD+ <=> Acetaldehyde + NADH + H+ (R00754, EC 1.1.1.1). Catalysed by S-(hydroxymethyl)glutathione dehydrogenase / alcohol dehydrogenase: adhB1 (BANAU_0298), adhB3 (BANAU_0505); alcohol dehydrogenase, propanol-preferring: adh2 (BANAU_1865).
* 5-Phosphoribosylamine <=> 5-Phospho-alpha-D-ribose 1-diphosphate. 5-Phosphoribosylamine + Diphosphate + L-Glutamate <=> L-Glutamine + 5-Phospho-alpha-D-ribose 1-diphosphate + H2O (R01072, EC 2.4.2.14). Catalysed by amidophosphoribosyltransferase: purF (BANAU_0606).
* L-Leucine <=> 4-Methyl-2-oxopentanoate. L-Leucine + H2O + NAD+ <=> 4-Methyl-2-oxopentanoate + Ammonia + NADH + H+ (R01088, EC 1.4.1.9). Catalysed by leucine dehydrogenase: bcd.
* L-Leucine <=> 4-Methyl-2-oxopentanoate. L-Leucine + 2-Oxoglutarate <=> 4-Methyl-2-oxopentanoate + L-Glutamate (R01090, EC 2.6.1.42). Catalysed by branched-chain amino acid aminotransferase: ywaA1, ywaA3.
* alpha-D-Glucose <=> beta-D-Glucose (R01602, EC 5.1.3.3). Catalysed by aldose 1-epimerase: yoxA (BANAU_1974).
* beta-D-Glucose <=> beta-D-Glucose 6-phosphate. ATP + beta-D-Glucose <=> ADP + beta-D-Glucose 6-phosphate (R01600, EC 2.7.1.2). Catalysed by glucokinase: glcK.
* Apo-[acyl-carrier protein] <=> Acyl-carrier protein. CoA + Apo-[acyl-carrier protein] <=> Adenosine 3',5'-bisphosphate + Acyl-carrier protein (R01625, EC 2.7.8.7). Catalysed by holo-[acyl-carrier protein] synthase: acpS (BANAU_0426).
* alpha-D-Glucose <=> alpha-D-Glucose 6-phosphate. ATP + alpha-D-Glucose <=> ADP + alpha-D-Glucose 6-phosphate (R01786, EC 2.7.1.2). Catalysed by glucokinase: glcK.
* N-Acetylornithine <=> N-Acetyl-L-glutamate 5-semialdehyde. N-Acetylornithine + 2-Oxoglutarate <=> N-Acetyl-L-glutamate 5-semialdehyde + L-Glutamate (R02283, EC 2.6.1.11). Catalysed by acetylornithine/N-succinyldiaminopimelate aminotransferase: argD (BANAU_1028).
* N6-Acetyl-LL-2,6-diaminoheptanedioate <=> LL-2,6-Diaminoheptanedioate. N6-Acetyl-LL-2,6-diaminoheptanedioate + H2O <=> Acetate + LL-2,6-Diaminoheptanedioate (R02733, EC 3.5.1.47). Catalysed by N-acetyldiaminopimelate deacetylase: ykuR (BANAU_1332).
* (R,R)-Butane-2,3-diol <=> (R)-Acetoin. (R,R)-Butane-2,3-diol + NAD+ <=> (R)-Acetoin + NADH + H+ (R02946, EC 1.1.1.4). Catalysed by (R,R)-butanediol dehydrogenase / meso-butanediol dehydrogenase / diacetyl reductase: gutB1 (BANAU_0161), bdhA (BANAU_0576).
* (S)-3-Hydroxybutanoyl-CoA <=> Crotonoyl-CoA. (S)-3-Hydroxybutanoyl-CoA <=> Crotonoyl-CoA + H2O (R03026, EC 4.2.1.150). Catalysed by short-chain-enoyl-CoA hydratase: yngF (BANAU_1959).
* Links (S)-2-Methylbutanoyl-CoA and CoA. (S)-2-Methylbutanoyl-CoA + Enzyme N6-(dihydrolipoyl)lysine <=> CoA + [Dihydrolipoyllysine-residue (2-methylpropanoyl)transferase] S-(2-methylbutanoyl)dihydrolipoyllysine (R03174, EC 2.3.1.168). Catalysed by 2-oxoisovalerate dehydrogenase E2 component (dihydrolipoyl transacylase): bkdB (BANAU_2383).
* 5-Phosphoribosylamine <=> 5'-Phosphoribosylglycinamide. ATP + 5-Phosphoribosylamine + Glycine <=> ADP + Orthophosphate + 5'-Phosphoribosylglycinamide (R04144, EC 6.3.4.13). Catalysed by phosphoribosylamine---glycine ligase: purD (BANAU_0610).
* 5'-Phosphoribosylglycinamide <=> 5'-Phosphoribosyl-N-formylglycinamide. 10-Formyltetrahydrofolate + 5'-Phosphoribosylglycinamide <=> Tetrahydrofolate + 5'-Phosphoribosyl-N-formylglycinamide (R04325, EC 2.1.2.2). Catalysed by phosphoribosylglycinamide formyltransferase 1: purN (BANAU_0608).
* 5'-Phosphoribosyl-N-formylglycinamide <=> 2-(Formamido)-N1-(5'-phosphoribosyl)acetamidine. ATP + 5'-Phosphoribosyl-N-formylglycinamide + L-Glutamine + H2O <=> ADP + Orthophosphate + 2-(Formamido)-N1-(5'-phosphoribosyl)acetamidine + L-Glutamate (R04463, EC 6.3.5.3). Catalysed by phosphoribosylformylglycinamidine synthase subunit PurS: purS (BANAU_0603); phosphoribosylformylglycinamidine synthase subunit PurQ / glutaminase: purQ; phosphoribosylformylglycinamidine synthase subunit PurL: purL (BANAU_0605).
* 2-(Formamido)-N1-(5'-phosphoribosyl)acetamidine <=> Aminoimidazole ribotide. ATP + 2-(Formamido)-N1-(5'-phosphoribosyl)acetamidine <=> ADP + Orthophosphate + Aminoimidazole ribotide (R04208, EC 6.3.3.1). Catalysed by phosphoribosylformylglycinamidine cyclo-ligase: purM (BANAU_0607).
* Aminoimidazole ribotide <=> 5-Carboxyamino-1-(5-phospho-D-ribosyl)imidazole. ATP + Aminoimidazole ribotide + HCO3- <=> ADP + Orthophosphate + 5-Carboxyamino-1-(5-phospho-D-ribosyl)imidazole (R07404, EC 6.3.4.18). Catalysed by 5-(carboxyamino)imidazole ribonucleotide synthase: purK (BANAU_0600).
* 5-Carboxyamino-1-(5-phospho-D-ribosyl)imidazole <=> 1-(5-Phospho-D-ribosyl)-5-amino-4-imidazolecarboxylate (R07405, EC 5.4.99.18). Catalysed by 5-(carboxyamino)imidazole ribonucleotide mutase: purE (BANAU_0599).
* 1-(5-Phospho-D-ribosyl)-5-amino-4-imidazolecarboxylate <=> 1-(5'-Phosphoribosyl)-5-amino-4-(N-succinocarboxamide)-imidazole. ATP + 1-(5-Phospho-D-ribosyl)-5-amino-4-imidazolecarboxylate + L-Aspartate <=> ADP + Orthophosphate + 1-(5'-Phosphoribosyl)-5-amino-4-(N-succinocarboxamide)-imidazole (R04591, EC 6.3.2.6). Catalysed by phosphoribosylaminoimidazole-succinocarboxamide synthase: purC (BANAU_0602).
* 1-(5'-Phosphoribosyl)-5-amino-4-(N-succinocarboxamide)-imidazole <=> 1-(5'-Phosphoribosyl)-5-amino-4-imidazolecarboxamide. 1-(5'-Phosphoribosyl)-5-amino-4-(N-succinocarboxamide)-imidazole <=> Fumarate + 1-(5'-Phosphoribosyl)-5-amino-4-imidazolecarboxamide (R04559, EC 4.3.2.2). Catalysed by adenylosuccinate lyase: purB (BANAU_0601).
* 1-(5'-Phosphoribosyl)-5-amino-4-imidazolecarboxamide <=> 1-(5'-Phosphoribosyl)-5-formamido-4-imidazolecarboxamide. 10-Formyltetrahydrofolate + 1-(5'-Phosphoribosyl)-5-amino-4-imidazolecarboxamide <=> Tetrahydrofolate + 1-(5'-Phosphoribosyl)-5-formamido-4-imidazolecarboxamide (R04560, EC 2.1.2.3). Catalysed by phosphoribosylaminoimidazolecarboxamide formyltransferase / IMP cyclohydrolase: purH.
* 5'-Phosphoribosylglycinamide <=> 5'-Phosphoribosyl-N-formylglycinamide. Formate + ATP + 5'-Phosphoribosylglycinamide <=> ADP + Orthophosphate + 5'-Phosphoribosyl-N-formylglycinamide (R06974, EC 6.3.1.21). Catalysed by phosphoribosylglycinamide formyltransferase 2: purT (BANAU_0215).
* N6-Acetyl-LL-2,6-diaminoheptanedioate <=> N-Acetyl-L-2-amino-6-oxopimelate. N6-Acetyl-LL-2,6-diaminoheptanedioate + 2-Oxoglutarate <=> N-Acetyl-L-2-amino-6-oxopimelate + L-Glutamate (R04467, EC 2.6.1.-). Catalysed by aminotransferase: patA (BANAU_1313).
* 2-Octaprenyl-6-methoxy-1,4-benzoquinone <=> 2-Octaprenyl-3-methyl-6-methoxy-1,4-benzoquinone. 2-Octaprenyl-6-methoxy-1,4-benzoquinone + S-Adenosyl-L-methionine <=> 2-Octaprenyl-3-methyl-6-methoxy-1,4-benzoquinone + S-Adenosyl-L-homocysteine (R04990). Catalysed by demethylmenaquinone methyltransferase / 2-methoxy-6-polyprenyl-1,4-benzoquinol methylase: ubiE.
* meso-2,3-Butanediol <=> (S)-Acetoin. meso-2,3-Butanediol + NAD+ <=> (S)-Acetoin + NADH + H+ (R10504, EC 1.1.1.-). Catalysed by (R,R)-butanediol dehydrogenase / meso-butanediol dehydrogenase / diacetyl reductase: gutB1, bdhA.
* UDP-glucose <=> D-Glucose 1-phosphate. UTP + D-Glucose 1-phosphate <=> Diphosphate + UDP-glucose (R00289, EC 2.7.7.9). Catalysed by UTP--glucose-1-phosphate uridylyltransferase: gtaB1 (BANAU_1956), gtaB3 (BANAU_3471).
* UDP-glucose <=> Amylose. UDP-glucose + Amylose <=> UDP + Amylose (R00292, EC 2.4.1.11). Catalysed by glycogen synthase: BANAU_3928.
* D-Fructose <=> D-Fructose 6-phosphate. ATP + D-Fructose <=> ADP + D-Fructose 6-phosphate (R00760, EC 2.7.1.4). Catalysed by fructokinase: ydjE (BANAU_0567), ydhR (BANAU_3773).
* Sucrose <=> D-Fructose. Sucrose + H2O <=> D-Fructose + D-Glucose (R00801, EC 3.2.1.20, 3.2.1.26). Catalysed by alpha-glucosidase: yugT (BANAU_3024); beta-fructofuranosidase: cscA (BANAU_3357), sacA (BANAU_3709).
* (S)-3-Methyl-2-oxopentanoic acid + Enzyme N6-(lipoyl)lysine <=> [Dihydrolipoyllysine-residue (2-methylpropanoyl)transferase] S-(2-methylbutanoyl)dihydrolipoyllysine + CO2 (R04225, EC 1.2.4.4). Catalysed by 2-oxoisovalerate dehydrogenase E1 component subunit alpha: bkdAA (BANAU_2385); 2-oxoisovalerate dehydrogenase E1 component subunit beta: bkdAB (BANAU_2384).
* Prephytoene diphosphate <=> all-trans-Phytoene + Diphosphate (R07270, EC 2.5.1.32). Catalysed by 15-cis-phytoene synthase: yisP.
* Enzyme N6-(dihydrolipoyl)lysine + NAD+ <=> Enzyme N6-(lipoyl)lysine + NADH + H+ (R07618, EC 1.8.1.4). Catalysed by dihydrolipoyl dehydrogenase: acoL, pdhD, BANAU_2386.
* Sinigrin-6-phosphate + H2O <=> Allyl isothiocyanate + Sulfate + D-Glucose 6-phosphate (R13792, EC 3.2.1.86). Catalysed by 6-phospho-beta-glucosidase: yckE (BANAU_0301), bglA (BANAU_2060), ydhP (BANAU_3772).

Other genes on the map
* yflM (BANAU_0700): nitric oxide synthase oxygenase YflM [K00491; EC 1.14.14.47]
* plsX (BANAU_1541): putative glycerol-3-phosphate acyltransferase PlsX [K03621; EC 2.3.1.274]
* lytD (BANAU_3479): mannosyl-glycoproteinendo-beta-N-acetylglucosaminidase [K23989; EC 3.2.1.96]

Modules complete in this genome
* Valine/isoleucine biosynthesis, pyruvate => valine / 2-oxobutanoate => isoleucine (M00019)
* Cysteine biosynthesis, serine => cysteine (M00021)
* Shikimate pathway, phosphoenolpyruvate + erythrose-4P => chorismate (M00022)
* Riboflavin biosynthesis, plants and bacteria, GTP => riboflavin/FMN/FAD (M00125)
* C10-C20 isoprenoid biosynthesis, bacteria (M00364)
* Histidine biosynthesis, PRPP => histidine (M00026)
* Menaquinone biosynthesis, chorismate (+ polyprenyl-PP) => menaquinol (M00116)
* Pantothenate biosynthesis, valine/L-aspartate => pantothenate (M00119)
* Threonine biosynthesis, aspartate => homoserine => threonine (M00018)
* C5 isoprenoid biosynthesis, non-mevalonate pathway (M00096)
* Leucine biosynthesis, 2-oxoisovalerate => 2-oxoisocaproate (M00432)
* Siroheme biosynthesis, glutamyl-tRNA => siroheme (M00846)
* dTDP-L-Rha biosynthesis, Glc-1P => dTDP-L-Rha (M00793)
* Bacilysin biosynthesis, prephenate => bacilysin (M00787)

Related pathways
* Glycolysis / Gluconeogenesis; Citrate cycle (TCA cycle); Pentose phosphate pathway; Ascorbate and aldarate metabolism; Mycolic acid biosynthesis; Ubiquinone and other terpenoid-quinone biosynthesis; Arginine biosynthesis; Purine metabolism; Alanine, aspartate and glutamate metabolism; Glycine, serine and threonine metabolism; Monobactam biosynthesis; Cysteine and methionine metabolism; Valine, leucine and isoleucine degradation; Valine, leucine and isoleucine biosynthesis; Lysine biosynthesis; Penicillin and cephalosporin biosynthesis; Carbapenem biosynthesis; Histidine metabolism; Tryptophan metabolism; Phenylalanine, tyrosine and tryptophan biosynthesis; Novobiocin biosynthesis; Cyanoamino acid metabolism; Starch and sucrose metabolism; Streptomycin biosynthesis; Polyketide sugar unit biosynthesis; Acarbose and validamycin biosynthesis; Glycerophospholipid metabolism; alpha-Linolenic acid metabolism; Glyoxylate and dicarboxylate metabolism; Butanoate metabolism; Riboflavin metabolism; Pantothenate and CoA biosynthesis; Porphyrin metabolism; Terpenoid backbone biosynthesis; Carotenoid biosynthesis; Biosynthesis of various antibiotics; Biosynthesis of various plant secondary metabolites; Biosynthesis of siderophore group nonribosomal peptides
